Lactobacillus fermentum strain S13 (Tjmoutinho/Lactobacillus): Purine metabolism
Organism: Limosilactobacillus fermentum
48 reactions and 45 genes.
The model file names no subsystems; reactions are grouped by the subsystem or pathway that their identifiers have in BiGG, VMH, KEGG or MetaCyc, so a group may be only a fragment of its pathway.

1. ATP phosphohydrolase (protein-secreting) (rxn00062_c), EC 3.6.1.15, 3.6.1.3, 3.6.1.5
   H2O + ATP => ADP + Phosphate + H+  (cytosol)
   Genes: 1613_._138_._peg_._1424 or 1613_._138_._peg_._736

2. guanosine-3',5'-bis(diphosphate) 3'-diphosphohydrolase (rxn00242_c), EC 3.1.7.2
   H2O + Guanosine 3',5'-bis(diphosphate) => PPi + GDP  (cytosol)
   Genes: 1613_._138_._peg_._37

3. ATP:AMP phosphotransferase (rxn00097_c), EC 2.7.4.3
   ATP + AMP + H+ <=> 2 ADP  (cytosol)
   Genes: 1613_._138_._peg_._330

4. 2'-Deoxyguanosine 5'-triphosphate:oxydized-thioredoxin 2'-oxidoreductase (rxn05234_c), EC 1.17.4.2
   GTP + trdrd => H2O + dGTP + trdox  (cytosol)
   Genes: 1613_._138_._peg_._1045

5. ATP:dGDP phosphotransferase (rxn01353_c), EC 2.7.4.6
   ATP + dGDP <=> ADP + dGTP  (cytosol)
   Genes: 1613_._138_._peg_._1698

6. ATP:deoxyguanosine 5'-phosphotransferase (rxn01444_c), EC 2.7.1.113
   ATP + Deoxyguanosine <=> ADP + H+ + dGMP  (cytosol)
   Genes: ((1613_._138_._peg_._1008 or 1613_._138_._peg_._519) and (1613_._138_._peg_._1008 or 1613_._138_._peg_._519)) or (1613_._138_._peg_._1008 or 1613_._138_._peg_._519)

7. ATP:(d)GMP phosphotransferase (rxn01509_c), EC 2.7.4.12, 2.7.4.8
   ATP + H+ + dGMP <=> ADP + dGDP  (cytosol)
   Genes: 1613_._138_._peg_._427 or 1613_._138_._peg_._427

8. Adenosine ribohydrolase (rxn00927_c), EC 3.2.2.1, 3.2.2.7, 3.2.2.8
   H2O + Adenosine <=> D-Ribose + Adenine  (cytosol)
   Genes: 1613_._138_._peg_._1449

9. Xanthosine ribohydrolase (rxn01545_c), EC 3.2.2.1, 3.2.2.8
   H2O + Xanthosine <=> D-Ribose + XAN  (cytosol)
   Genes: 1613_._138_._peg_._1449

10. Inosine ribohydrolase (rxn01299_c), EC 3.2.2.1, 3.2.2.2, 3.2.2.8
   H2O + Inosine <=> D-Ribose + HYXN  (cytosol)
   Genes: 1613_._138_._peg_._1449

11. Guanosine ribohydrolase (rxn01226_c), EC 3.2.2.1, 3.2.2.8
   H2O + Guanosine <=> D-Ribose + Guanine  (cytosol)
   Genes: 1613_._138_._peg_._1449

12. GMP:diphosphate 5-phospho-alpha-D-ribosyltransferase (rxn00915_c), EC 2.4.2.22, 2.4.2.7, 2.4.2.8
   PRPP + Guanine => PPi + H+ + GMP  (cytosol)
   Genes: 1613_._138_._peg_._809

13. inosine-5'-phosphate:NADP+ oxidoreductase (aminating) (rxn00837_c), EC 1.6.6.8, 1.7.1.7
   NADPH + 2 H+ + GMP => NADP + NH3 + IMP  (cytosol)
   Genes: 1613_._138_._peg_._1548

14. IMP:L-aspartate ligase (GDP-forming) (rxn00838_c), EC 6.3.4.4
   GTP + L-Aspartate + IMP => Phosphate + GDP + 2 H+ + Adenylosuccinate  (cytosol)
   Genes: 1613_._138_._peg_._1547

15. N6-(1,2-dicarboxyethyl)AMP AMP-lyase (fumarate-forming) (rxn00800_c), EC 4.3.2.2
   Adenylosuccinate <=> AMP + Fumarate  (cytosol)
   Genes: 1613_._138_._peg_._925 or 1613_._138_._peg_._925

16. 1-(5'-Phosphoribosyl)-5-amino-4-(N-succinocarboxamide)-imidazole AMP-lyase (rxn03136_c), EC 4.3.2.2
   SAICAR <=> H+ + Fumarate + AICAR  (cytosol)
   Genes: 1613_._138_._peg_._925 or 1613_._138_._peg_._925

17. 10-Formyltetrahydrofolate:5'-phosphoribosyl-5-amino-4-imidazolecarboxamide formyltransferase (rxn03137_c), EC 2.1.2.3
   10-Formyltetrahydrofolate + AICAR <=> Tetrahydrofolate + FAICAR  (cytosol)
   Genes: 1613_._138_._peg_._915 and 1613_._138_._peg_._915

18. 10-Formyltetrahydrofolate:5'-phosphoribosylglycinamide formyltransferase (rxn03004_c), EC 2.1.2.2
   10-Formyltetrahydrofolate + GAR <=> H+ + Tetrahydrofolate + N-Formyl-GAR  (cytosol)
   Genes: 1613_._138_._peg_._916 or 1613_._138_._peg_._916

19. 5'-Phosphoribosylformylglycinamide:L-glutamine amido-ligase (ADP-forming) (rxn03084_c), EC 6.3.5.3
   H2O + ATP + L-Glutamine + N-Formyl-GAR => ADP + Phosphate + L-Glutamate + H+ + 5'-Phosphoribosylformylglycinamidine  (cytosol)
   Genes: 1613_._138_._peg_._919 and 1613_._138_._peg_._920 and 1613_._138_._peg_._921

20. 2-(Formamido)-N1-(5-phosphoribosyl)acetamidine cyclo-ligase (ADP-forming) (rxn02937_c), EC 6.3.3.1
   ATP + 5'-Phosphoribosylformylglycinamidine <=> ADP + Phosphate + H+ + AIR  (cytosol)
   Genes: 1613_._138_._peg_._917 or 1613_._138_._peg_._917

21. IMP 1,2-hydrolase (decyclizing) (rxn00832_c), EC 2.1.2.3, 3.5.4.10
   H2O + IMP <=> FAICAR  (cytosol)
   Genes: 1613_._138_._peg_._915 and 1613_._138_._peg_._915

22. IMP:NAD+ oxidoreductase (rxn00834_c), EC 1.1.1.205
   H2O + NAD + IMP <=> NADH + H+ + XMP  (cytosol)
   Genes: 1613_._138_._peg_._1508

23. ATP:GMP phosphotransferase (rxn00239_c), EC 2.7.4.8
   ATP + H+ + GMP <=> ADP + GDP  (cytosol)
   Genes: 1613_._138_._peg_._427 or 1613_._138_._peg_._427

24. Guanine aminohydrolase (rxn01225_c), EC 3.5.4.3
   H2O + H+ + Guanine => NH3 + XAN  (cytosol)
   Genes: 1613_._138_._peg_._1708

25. XMP:pyrophosphate phosphoribosyltransferase (rxn01544_c), EC 2.4.2.22, 2.4.2.8
   PRPP + XAN => PPi + H+ + XMP  (cytosol)
   Genes: 1613_._138_._peg_._809 or 1613_._138_._peg_._949

26. IMP:diphosphate phospho-D-ribosyltransferase (rxn00836_c), EC 2.4.2.8
   PRPP + HYXN => PPi + H+ + IMP  (cytosol)
   Genes: 1613_._138_._peg_._809

27. AMP:diphosphate phospho-D-ribosyltransferase (rxn00139_c), EC 2.4.2.7, 2.4.2.8
   PRPP + Adenine => PPi + AMP + H+  (cytosol)
   Genes: 1613_._138_._peg_._107 or 1613_._138_._peg_._276

28. 5-phosphoribosylamine:diphosphate phospho-alpha-D-ribosyltransferase (glutamate-amidating) (rxn00790_c), EC 2.4.2.14
   H2O + L-Glutamine + PRPP => PPi + L-Glutamate + H+ + 5-Phosphoribosylamine  (cytosol)
   Genes: 1613_._138_._peg_._918

29. 5-Phospho-D-ribosylamine:glycine ligase (ADP-forming) (rxn02895_c), EC 6.3.4.13
   ATP + Glycine + 5-Phosphoribosylamine => ADP + Phosphate + H+ + GAR  (cytosol)
   Genes: 1613_._138_._peg_._914

30. ATP:GDP phosphotransferase (rxn00237_c), EC 2.7.4.6
   ATP + GDP <=> ADP + GTP  (cytosol)
   Genes: 1613_._138_._peg_._1698

31. 1-(5-Phosphoribosyl)-5-amino-4-carboxyimidazole:L-aspartate ligase (ADP-forming) (rxn03147_c), EC 6.3.2.6
   ATP + L-Aspartate + 5'-Phosphoribosyl-4-carboxy-5-aminoimidazole => ADP + Phosphate + H+ + SAICAR  (cytosol)
   Genes: 1613_._138_._peg_._922 or 1613_._138_._peg_._917

32. ATP:IDP phosphotransferase (rxn00515_c), EC 2.7.4.6
   ATP + IDP <=> ADP + ITP  (cytosol)
   Genes: 1613_._138_._peg_._1698

33. ADPribose ribophosphohydrolase (rxn00775_c), EC 3.6.1.-, 3.6.1.13, 3.6.1.21
   H2O + ADPribose => AMP + 2 H+ + ribose-5-phosphate  (cytosol)
   Genes: 1613_._138_._peg_._154 or 1613_._138_._peg_._621

34. ATP:deoxyadenosine 5'-phosphotransferase (rxn01508_c), EC 2.7.1.76
   ATP + Deoxyadenosine <=> ADP + H+ + dAMP  (cytosol)
   Genes: (1613_._138_._peg_._1008 or 1613_._138_._peg_._519) and (1613_._138_._peg_._1008 or 1613_._138_._peg_._519)

35. ATP:dAMP phosphotransferase (rxn01127_c), EC 2.7.4.11, 2.7.4.3
   ATP + H+ + dAMP <=> ADP + dADP  (cytosol)
   Genes: 1613_._138_._peg_._330

36. ATP:dADP phosphotransferase (rxn00839_c), EC 2.7.4.6
   ATP + dADP <=> ADP + dATP  (cytosol)
   Genes: 1613_._138_._peg_._1698

37. 2'-Deoxyadenosine 5'-diphosphate:oxidized-thioredoxin 2'-oxidoreductase (rxn05231_c), EC 1.17.4.1
   ADP + trdrd => H2O + dADP + trdox  (cytosol)
   Genes: (1613_._138_._peg_._1209 or 1613_._138_._peg_._706 or 1613_._138_._peg_._707) and (1613_._138_._peg_._1210 or 1613_._138_._peg_._705) and (1613_._138_._peg_._1667 or 1613_._138_._peg_._704)

38. ATP:GTP 3'-diphosphotransferase (rxn00303_c), EC 2.7.6.5
   ATP + GTP <=> AMP + 2 H+ + Guanosine 5'-triphosphate,3'-diphosphate  (cytosol)
   Genes: 1613_._138_._peg_._37 or (1613_._138_._peg_._1033 or 1613_._138_._peg_._179)

39. ATP:adenosine 5'-phosphotransferase (rxn00134_c), EC 2.7.1.20, 2.7.1.74
   ATP + Adenosine <=> ADP + AMP + H+  (cytosol)
   Genes: 1613_._138_._peg_._489

40. 2'-Deoxyguanosine 5'-diphosphate:oxidized-thioredoxin 2'-oxidoreductase (rxn05233_c), EC 1.17.4.1
   GDP + trdrd => H2O + dGDP + trdox  (cytosol)
   Genes: (1613_._138_._peg_._1209 or 1613_._138_._peg_._706 or 1613_._138_._peg_._707) and (1613_._138_._peg_._1210 or 1613_._138_._peg_._705) and (1613_._138_._peg_._1667 or 1613_._138_._peg_._704)

41. ATP:carbamate phosphotransferase (rxn00114_c), EC 2.7.2.2
   ATP + CO2 + NH3 <=> ADP + 2 H+ + Carbamoylphosphate  (cytosol)
   Genes: 1613_._138_._peg_._1230 or 1613_._138_._peg_._533

42. 5-Hydroxyisourate amidohydrolase (rxn04453_c), EC 3.5.2.17
   H2O + 5-Hydroxyisourate => H+ + 5-Hydroxy-2-oxo-4-ureido-2,5-dihydro-1H-imidazole-5-carboxylate  (cytosol)
   Genes: 1613_._138_._peg_._1485

43. rxn04457 (rxn04457_c)
   5-Hydroxy-2-oxo-4-ureido-2,5-dihydro-1H-imidazole-5-carboxylate => CO2 + (R)-Allantoin  (cytosol)

44. allantoate amidinohydrolase (decarboxylating) (rxn01747_c), EC 3.5.3.9
   H2O + 2 H+ + Allantoate => CO2 + NH3 + Ureidoglycine  (cytosol)
   Genes: 1613_._138_._peg_._527

45. Ureidoglycine aminohydrolase (rxn03842_c), EC 3.5.3.-, 3.5.3.26
   H2O + Ureidoglycine <=> NH3 + Ureidoglycolate  (cytosol)
   Genes: 1613_._138_._peg_._527

46. (S)-Ureidoglycolate:NADP+ oxidoreductase (rxn02103_c), EC 1.1.1.154
   NADP + Ureidoglycolate <=> NADPH + H+ + Oxalurate  (cytosol)
   Genes: 1613_._138_._peg_._529 or 1613_._138_._peg_._529

47. (S)-Ureidoglycolate:NAD+ oxidoreductase (rxn02102_c), EC 1.1.1.154, 1.1.1.350
   NAD + Ureidoglycolate <=> NADH + H+ + Oxalurate  (cytosol)
   Genes: 1613_._138_._peg_._529 or 1613_._138_._peg_._529

48. 2'-Deoxyadenosine 5'-triphosphate:oxydized-thioredoxin 2'-oxidoreductase (rxn05232_c), EC 1.17.4.2
   ATP + trdrd => H2O + dATP + trdox  (cytosol)
   Genes: 1613_._138_._peg_._1045

Genes: 1613_._138_._peg_._809, 1613_._138_._peg_._1424, 1613_._138_._peg_._736, 1613_._138_._peg_._925, 1613_._138_._peg_._37, 1613_._138_._peg_._1548, 1613_._138_._peg_._330, 1613_._138_._peg_._1045, 1613_._138_._peg_._529, 1613_._138_._peg_._1008, 1613_._138_._peg_._519, 1613_._138_._peg_._1449, 1613_._138_._peg_._107, 1613_._138_._peg_._276, 1613_._138_._peg_._918, 1613_._138_._peg_._1698, 1613_._138_._peg_._1547, 1613_._138_._peg_._427, 1613_._138_._peg_._922, 1613_._138_._peg_._917, 1613_._138_._peg_._949, 1613_._138_._peg_._915, 1613_._138_._peg_._154, 1613_._138_._peg_._621, 1613_._138_._peg_._527, 1613_._138_._peg_._914, 1613_._138_._peg_._1209, 1613_._138_._peg_._706, 1613_._138_._peg_._707, 1613_._138_._peg_._1210, 1613_._138_._peg_._705, 1613_._138_._peg_._1667, 1613_._138_._peg_._704, 1613_._138_._peg_._1033, 1613_._138_._peg_._179, 1613_._138_._peg_._1508, 1613_._138_._peg_._919, 1613_._138_._peg_._920, 1613_._138_._peg_._921, 1613_._138_._peg_._489, 1613_._138_._peg_._1230, 1613_._138_._peg_._533, 1613_._138_._peg_._1485, 1613_._138_._peg_._1708, 1613_._138_._peg_._916